Phenylalanine, tyrosine and tryptophan biosynthesis in Faucicola osloensis
Subsystem of 34062.0 (lanl/friendlyNets), a genome-scale metabolic model of Faucicola osloensis. It holds 19 reactions and 16 genes.
The model file names no subsystems; reactions are grouped by the subsystem or pathway that their identifiers have in BiGG, VMH, KEGG or MetaCyc, so a group may be only a fragment of its pathway.

1. ATP:shikimate 3-phosphotransferase (rxn01739_c0), EC 2.7.1.71
   Shikimate + ATP -> 3-phosphoshikimate + ADP + H+  (cytosol)
   Genes: AXE82_RS09620

2. Phosphoenolpyruvate:3-phosphoshikimate 5-O-(1-carboxyvinyl)-transferase (rxn02476_c0), EC 2.5.1.19
   Phosphoenolpyruvate + 3-phosphoshikimate <-> Phosphate + 5-O--1-Carboxyvinyl-3-phosphoshikimate  (cytosol)
   Genes: AXE82_RS01285 or AXE82_RS01285

3. 5-O-(1-Carboxyvinyl)-3-phosphoshikimate phosphate-lyase (chorismate-forming) (rxn01255_c0), EC 4.2.3.5
   5-O--1-Carboxyvinyl-3-phosphoshikimate -> Phosphate + Chorismate  (cytosol)
   Genes: aroC

4. Chorismate pyruvate-lyase (amino-accepting) (rxn00727_c0), EC 4.1.3.27
   L-Glutamine + Chorismate -> Anthranilate + Pyruvate + L-Glutamate + H+  (cytosol)
   Genes: WP_062333811.1 and (AXE82_RS00235 or AXE82_RS08920)

5. N-(5-Phospho-D-ribosyl)anthranilate:pyrophosphate phosphoribosyl-transferase (rxn00791_c0), EC 2.4.2.18
   Anthranilate + PRPP -> PPi + H+ + N-5-phosphoribosyl-anthranilate  (cytosol)
   Genes: trpD

6. N-(5-Phospho-beta-D-ribosyl)anthranilate ketol-isomerase (rxn02508_c0), EC 5.3.1.24
   N-5-phosphoribosyl-anthranilate <-> 1-(2-carboxyphenylamino)-1-deoxyribulose 5-phosphate  (cytosol)
   Genes: AXE82_RS09490

7. 1-(2-Carboxyphenylamino)-1-deoxy-D-ribulose-5-phosphate carboxy-lyase(cyclizing) (rxn02507_c0), EC 4.1.1.48
   H+ + 1-(2-carboxyphenylamino)-1-deoxyribulose 5-phosphate -> H2O + CO2 + Indoleglycerol phosphate  (cytosol)
   Genes: trpC

8. (1S,2R)-1-C-(indol-3-yl)glycerol 3-phosphate D-glyceraldehyde-3-phosphate-lyase (rxn01682_c0), EC 4.1.2.8, 4.2.1.20
   Indoleglycerol phosphate <-> Glyceraldehyde3-phosphate + indol  (cytosol)
   Genes: trpB and trpA

9. L-serine hydro-lyase (adding indole; L-tryptophan-forming) (rxn00474_c0), EC 4.2.1.122, 4.2.1.20
   L-Serine + indol -> L-Tryptophan + H2O  (cytosol)
   Genes: trpB and trpA

10. Chorismate pyruvatemutase (rxn01256_c0), EC 5.4.99.5
   Chorismate -> Prephenate  (cytosol)
   Genes: pheA or pheA

11. Prephenate:NAD+ oxidoreductase(decarboxylating) (rxn01268_c0), EC 1.3.1.12
   Prephenate + NAD -> p-hydroxyphenylpyruvate + NADH + CO2  (cytosol)
   Genes: AXE82_RS01285 or AXE82_RS01285

12. Prephenate:NADP+ oxidoreductase(decarboxylating) (rxn01269_c0), EC 1.3.1.13
   NADP + Prephenate -> NADPH + CO2 + p-hydroxyphenylpyruvate  (cytosol)
   Genes: AXE82_RS01285

13. prephenate hydro-lyase (decarboxylating; phenylpyruvate-forming) (rxn01000_c0), EC 4.2.1.51, 4.2.1.91
   H+ + Prephenate -> Phenylpyruvate + H2O + CO2  (cytosol)
   Genes: pheA or pheA

14. chorismate pyruvate-lyase (amino-accepting; anthranilate-forming) (rxn00726_c0), EC 4.1.3.27
   NH3 + Chorismate -> H2O + Pyruvate + H+ + Anthranilate  (cytosol)
   Genes: WP_062333811.1 and (AXE82_RS00235 or AXE82_RS08920)

15. Shikimate:NADP+ 3-oxidoreductase (rxn01740_c0), EC 1.1.1.25, 1.1.1.282
   NADP + Shikimate <-> 3-Dehydroshikimate + NADPH + H+  (cytosol)
   Genes: aroE

16. Phosphoenolpyruvate:D-erythrose-4-phosphate C-(1-carboxyvinyl)transferase (phosphate hydrolysing, 2-carboxy-2-oxoethyl-forming) (rxn01332_c0), EC 2.5.1.54, 4.1.2.15
   H2O + Phosphoenolpyruvate + D-Erythrose4-phosphate -> Phosphate + DAHP  (cytosol)
   Genes: AXE82_RS00895

17. 2-Dehydro-3-deoxy-D-arabino-heptonate 7-phosphate phosphate-lyase (cyclyzing) (rxn02212_c0), EC 4.2.3.4
   DAHP -> 5-Dehydroquinate + Phosphate  (cytosol)
   Genes: aroB

18. 3-Dehydroquinate hydro-lyase (rxn02213_c0), EC 4.2.1.10
   5-Dehydroquinate -> H2O + 3-Dehydroshikimate  (cytosol)
   Genes: aroQ

19. L-arogenate:NAD+ oxidoreductase (rxn00525_c0), EC 1.3.1.43, 1.3.1.79
   Pretyrosine + NAD -> NADH + CO2 + L-Tyrosine  (cytosol)
   Genes: AXE82_RS01285